Cardiolipin Biosynthesis CL(15:1(9Z)/15:1(11Z)/15:1(11Z)/27:1(9Z)) (SMP0011253, PW012111)

Organism: Saccharomyces cerevisiae
Category: Metabolic

Summary:
The biosynthesis of cardiolipin (CL) begins in the endoplasmic reticulum. Glycerone phosphate interacts with an NADPH resulting in the release of NADP and glycerol 3-phosphate. Glycerol 3-phosphate reacts with glycerol-3-phosphate O-acyltransferase resulting in the release of 1-acyl-sn-glycerol 3-phosphate (lysophosphatidic acid or LysoPA). The resulting compound reacts with an acyl-CoA via lysophosphatidate acyltransferase, resulting in the release of a phosphatidic acid (PA or 1,2-diacyl-sn-glycerol 3-phosphate). Phosphatidic acid is transported to the mitochondrial outer membrane. Once in, it gets transported into the mitochondrial inner membrane. The phosphatidic acid reacts with cytidine triphosphate through a phosphatidate cytidyltransferase resulting in the release of a CDP-diacylglycerol (CDP-DG). The resulting compound reacts with a glycerol 3-phosphate through a CDP-diacylglycerol-glycerol-3-phosphate 3-phosphatidyltransferase resulting in the release of cytidine monophosphate and phosphatidylglycerophosphate (PGP). PGP reacts with phosphatidylglycerophosphatase GEP4 resulting in the release of phosphatidylglycerol (PG). PG reacts with a CDP-DG through a cardiolipin synthase resulting in the release of CL and cytidine monophosphate. Cardiolipin remodelling begins with the removal of an acyl chain to form 1-monolysocardiolipin (1-MLCL) via the lipase Cld1p. This is followed by the enzyme Taz1p transferring an acyl chain from a phospholipid (e.g. phosphatidylcholine) to reform cardiolipin.

Proteins:
Glycerol-3-phosphate O-acyltransferase 2 (GPT2, P36148); Glycerol-3-phosphate O-acyltransferase 1 (SCT1, P32784); acyl-CoA:lyso-phospholipid acyltransferase (ALE1, Q08548); Probable 1-acyl-sn-glycerol-3-phosphate acyltransferase (SLC1, P33333); Lipase 4 (TGL4, P36165); Lysophosphatidic acid:oleoyl-CoA acyltransferase 1 (LOA1, Q06508); Lipase 5 (TGL5, Q12043); CDP-diacylglycerol--glycerol-3-phosphate 3-phosphatidyltransferase (PGS1, P25578); Phosphatidate cytidylyltransferase, mitochondrial (TAM41, P53230); Phosphatidylglycerophosphatase GEP4, mitochondrial (GEP4, P38812); Protein UPS1, mitochondrial (UPS1, Q05776); Mitochondrial distribution and morphology protein 34 (MDM34, P53083); Phosphatidate cytidylyltransferase (CDS1, P38221); Mitochondrial distribution and morphology protein 35 (MDM35, O60200); Maintenance of mitochondrial morphology protein 1 (MMM1, P41800); Mitochondrial distribution and morphology protein 10 (MDM10, P18409); Mitochondrial distribution and morphology protein 12 (MDM12, Q92328); Cardiolipin synthase (CMP-forming) (CRD1, Q07560); lipase Cldp1 (CENPK1137D_3078, N1P9W4); transacylase Taz1p (CENPK1137D_1833, N1NWI7)

Metabolites:
(2E)-Hexadecenoyl-CoA; 1-MLCL(0:0/16:0/16:0/16:0); 1-palmitoylglycerol 3-phosphate; 2-MLCL(16:0/16:0/16:0/0:0); CDP-DG(15:1(11Z)/27:1(9Z)); CDP-DG(15:1(9Z)/15:1(11Z)); CL(15:1(9Z)/15:1(11Z)/15:1(11Z)/27:1(9Z)); Coenzyme A; Cytidine monophosphate; Cytidine triphosphate; Glycerol 3-phosphate; Glycerone phosphate; Hydrogen Ion; NADP; NADPH; PA(15:1(9Z)/15:1(11Z)); PG(15:1(9Z)/15:1(11Z)); PGP(15:1(9Z)/15:1(11Z)); Palmityl-CoA; Phosphate; Pyrophosphate; Water

Reactions and transport:
1. Hydrogen Ion + Glycerone phosphate + NADPH => NADP + Glycerol 3-phosphate
2. (2E)-Hexadecenoyl-CoA + Glycerol 3-phosphate => Coenzyme A + 1-palmitoylglycerol 3-phosphate; catalysed by Glycerol-3-phosphate O-acyltransferase (GPT2, SCT1)
3. Palmityl-CoA + 1-palmitoylglycerol 3-phosphate => Coenzyme A + PA(15:1(9Z)/15:1(11Z)); catalysed by oleoyl-CoA: lysophosphatidate acyltransferase (LOA1, ALE1, TGL4, SLC1, TGL5)
4. Transport: PA(15:1(9Z)/15:1(11Z)) [Mitochondrial Outer Membrane] => PA(15:1(9Z)/15:1(11Z)) [Inner Membrane]; transporter: Ups1/Mdm35p heterodimer (UPS1, MDM35)
5. Transport: PA(15:1(9Z)/15:1(11Z)) [Endoplasmic Reticulum] => PA(15:1(9Z)/15:1(11Z)) [Mitochondrial Outer Membrane]; transporter: ERMES COMPLEX (MMM1, MDM12, MDM10, MDM34)
6. PA(15:1(9Z)/15:1(11Z)) + Cytidine triphosphate + Hydrogen Ion => CDP-DG(15:1(9Z)/15:1(11Z)) + Pyrophosphate; catalysed by Phosphatidate cytidylyltransferase (CDS1, TAM41); EC 2.7.7.41
7. CDP-DG(15:1(9Z)/15:1(11Z)) + Glycerol 3-phosphate => Cytidine monophosphate + Hydrogen Ion + PGP(15:1(9Z)/15:1(11Z)); catalysed by CDP-diacylglycerol--glycerol-3-phosphate 3-phosphatidyltransferase (PGS1); EC 2.7.8.5
8. Water + PGP(15:1(9Z)/15:1(11Z)) => PG(15:1(9Z)/15:1(11Z)) + Phosphate; catalysed by Phosphatidylglycerophosphatase GEP4, mitochondrial (GEP4); EC 3.1.3.27
9. PG(15:1(9Z)/15:1(11Z)) + CDP-DG(15:1(11Z)/27:1(9Z)) => Cytidine monophosphate + CL(15:1(9Z)/15:1(11Z)/15:1(11Z)/27:1(9Z)) + Hydrogen Ion; catalysed by Cardiolipin synthase (CMP-forming) (CRD1); EC 2.7.8.41
10. CL(15:1(9Z)/15:1(11Z)/15:1(11Z)/27:1(9Z)) => CL(15:1(9Z)/15:1(11Z)/15:1(11Z)/27:1(9Z)) (the change is not specified)
11. CL(15:1(9Z)/15:1(11Z)/15:1(11Z)/27:1(9Z)) => 1-MLCL(0:0/16:0/16:0/16:0); catalysed by lipase Cldp1 (CENPK1137D_3078)
12. 1-MLCL(0:0/16:0/16:0/16:0) => 2-MLCL(16:0/16:0/16:0/0:0)
13. 2-MLCL(16:0/16:0/16:0/0:0) => 2-MLCL(16:0/16:0/16:0/0:0) (the change is not specified)
14. 2-MLCL(16:0/16:0/16:0/0:0) => CL(15:1(9Z)/15:1(11Z)/15:1(11Z)/27:1(9Z)); catalysed by transacylase Taz1p (CENPK1137D_1833)